One subsystem of 76856.6 (emmamglass/Bacterial_Pathogens_GENRE_Database), a genome-scale metabolic model of Fusobacterium nucleatum subsp. nucleatum: 3 reactions and 4 genes.
The model file names no subsystems; reactions are grouped by the subsystem or pathway that their identifiers have in BiGG, VMH, KEGG or MetaCyc, so a group may be only a fragment of its pathway.
Gene identifiers with a prefix, such as pam:PANA_1376, appear to be sequence matches in KEGG and can belong to other species.

1. alkanesulfonate, reduced-FMN:oxygen oxidoreductase, EC 1.14.14.5
   Alkanesulfonate + O2 + FMNH2 <=> FMN + Sulfite + RCHO + H2O  (cytosol)
   Genes: pam:PANA_1376

2. Phosphoadenylyl-Sulfate Reductase (Thioredoxin), EC 1.8.4.8
   3-phosphoadenylylsulfate + trdrd <=> Adenosine 3-5-bisphosphate + H+ + Sulfite + trdox  (cytosol)
   Genes: fnu:FN0444

3. 3'-Phospho-5'-Adenylyl Sulfate 3'-Phosphohydrolase, EC 3.1.3.7
   H2O + 3-phosphoadenylylsulfate => Phosphate + APS  (cytosol)
   Genes: fnu:FN1011 or acre:ACRYA_0212

Genes: pam:PANA_1376, fnu:FN1011, acre:ACRYA_0212, fnu:FN0444

Subsystem: Sulfur metabolism